Cardiolipin Biosynthesis CL(8:0/16:0/a-21:0/23:0) (SMP0684422)

Organism: Rattus norvegicus
Category: Metabolite Pathway / Metabolic
Propagated by homology from SMP0234520

Summary:
Cardiolipin (CL) is an important component of the inner mitochondrial membrane where it constitutes about 20% of the total lipid composition. It is essential for the optimal function of numerous enzymes that are involved in mitochondrial energy metabolism (Wikipedia). Cardiolipin biosynthesis occurs mainly in the mitochondria, but there also exists an alternative synthesis route for CDP-diacylglycerol that takes place in the endoplasmic reticulum. This second route may supplement this pathway. All membrane-localized enzymes are coloured dark green in the image. First, dihydroxyacetone phosphate (or glycerone phosphate) from glycolysis is used by the cytosolic enzyme glycerol-3-phosphate dehydrogenase [NAD(+)] to synthesize sn-glycerol 3-phosphate. Second, the mitochondrial outer membrane enzyme glycerol-3-phosphate acyltransferase esterifies an acyl-group to the sn-1 position of sn-glycerol 3-phosphate to form 1-acyl-sn-glycerol 3-phosphate (lysophosphatidic acid or LPA). Third, the enzyme 1-acyl-sn-glycerol-3-phosphate acyltransferase converts LPA into phosphatidic acid (PA or 1,2-diacyl-sn-glycerol 3-phosphate) by esterifying an acyl-group to the sn-2 position of the glycerol backbone. PA is then transferred to the inner mitochondrial membrane to continue cardiolipin synthesis. Fourth, magnesium-dependent phosphatidate cytidylyltransferase catalyzes the conversion of PA into CDP-diacylglycerol. Fifth, CDP-diacylglycerol--glycerol-3-phosphate 3-phosphatidyltransferase synthesizes phosphatidylglycerophosphate (PGP). Sixth, phosphatidylglycerophosphatase and protein-tyrosine phosphatase dephosphorylates PGP to form phosphatidylglycerol (PG). Last, cardiolipin synthase catalyzes the synthesis of cardiolipin by transferring a phosphatidyl group from a second CDP-diacylglycerol to PG. It requires a divalent metal cation cofactor.

References:
PMID 15057822, PMID 22673903, PMID 15489334, PMID 15632090